Lactobacillus helveticus strain Lh 12 (Tjmoutinho/Lactobacillus): genome-scale metabolic model of Lactobacillus helveticus
File 1587.33.xml in the GitHub repository Tjmoutinho/Lactobacillus.

The model has 960 reactions, 1052 metabolites and 451 genes. Metabolites by compartment: cytosol 963, extracellular 89.
The model file names no subsystems; reactions are grouped by the subsystem or pathway that their identifiers have in BiGG, VMH, KEGG or MetaCyc, so a group may be only a fragment of its pathway.

Subsystems (reactions, genes):
- Reactions with no subsystem: 271, 196
- Transport: 90, 49
- Exchange and demand reactions: 90, 0
- Purine metabolism: 52, 49
- Pyrimidine metabolism: 37, 37
- Porphyrin and chlorophyll metabolism: 24, 1
- Fatty acid biosynthesis: 18, 4
- Glycolysis / Gluconeogenesis: 16, 26
- Pentose phosphate pathway: 14, 14
- Galactose metabolism: 13, 12
- Glycine, serine and threonine metabolism: 13, 12
- Folate biosynthesis: 12, 6
- Amino sugar and nucleotide sugar metabolism: 12, 11
- Cysteine and methionine metabolism: 11, 13
- Pantothenate and CoA biosynthesis: 11, 7
- One carbon pool by folate: 11, 9
- Nicotinate and nicotinamide metabolism: 10, 9
- Glycerophospholipid metabolism: 9, 8
- Arginine and proline metabolism: 9, 11
- Terpenoid backbone biosynthesis: 9, 7
- Alanine, aspartate and glutamate metabolism: 8, 8
- Pyruvate metabolism: 8, 11
- Peptidoglycan biosynthesis: 7, 4
- Starch and sucrose metabolism: 7, 6
- Lysine biosynthesis: 7, 4
- Naphthalene degradation: 7, 3
- Ubiquinone and other terpenoid-quinone biosynthesis: 7, 2
- Propanoate metabolism: 6, 10
- Tryptophan metabolism: 6, 4
- Fatty acid elongation: 6, 1
- Fructose and mannose metabolism: 6, 6
- Anthocyanin biosynthesis: 6, 1
- Pentose and glucuronate interconversions: 6, 11
- Histidine metabolism: 6, 7
- Thiamine metabolism: 6, 7
- Vitamin B6 metabolism: 5, 2
- Sphingolipid metabolism: 4, 3
- Primary bile acid biosynthesis: 4, 1
- Atrazine degradation: 4, 3
- Retinol metabolism: 4, 2
- Glyoxylate and dicarboxylate metabolism: 4, 5
- Valine, leucine and isoleucine degradation: 4, 2
- Phenylalanine metabolism: 3, 3
- Geraniol degradation: 3, 2
- Chloroalkane and chloroalkene degradation: 3, 2
- Drug metabolism - cytochrome P450: 3, 1
- Glutathione metabolism: 3, 3
- Tyrosine metabolism: 3, 2
- Glycerolipid metabolism: 3, 5
- D-Glutamine and D-glutamate metabolism: 3, 3
- Limonene and pinene degradation: 2, 2
- Methane metabolism: 2, 4
- Taurine and hypotaurine metabolism: 2, 4
- Fatty Acid Degradation: 2, 2
- Steroid biosynthesis: 2, 1
- Riboflavin metabolism: 2, 1
- Carbon fixation in photosynthetic organisms: 2, 2
- Ether lipid metabolism: 2, 1
- superpathway of chorismate metabolism: 2, 1
- Polycyclic aromatic hydrocarbon degradation: 2, 2
- Streptomycin biosynthesis: 2, 3
- D-Alanine metabolism: 2, 3
- Carotenoid biosynthesis: 2, 2
- Glycosphingolipid biosynthesis - ganglio series: 2, 2
- Benzoate degradation: 2, 2
- Zeatin biosynthesis: 2, 1
- Drug metabolism - other enzymes: 2, 3
- S-adenosyl-L-methionine cycle I: 1, 2
- (aminomethyl)phosphonate degradation: 1, 1
- beta-Alanine metabolism: 1, 1
- Phosphonate and phosphinate metabolism: 1, 1
- pyruvate fermentation to opines: 1, 1
- L-proline biosynthesis II (from arginine): 1, 2
- poly(ribitol phosphate) wall teichoic acid biosynthesis I (B. subtilis): 1, 1
- fructan biosynthesis: 1, 2
- glycerol degradation I: 1, 1
- citrate lyase activation: 1, 1
- Clavulanic acid biosynthesis: 1, 1
- Aminobenzoate degradation: 1, 1
- Synthesis and degradation of ketone bodies: 1, 1
- Phenylalanine, tyrosine and tryptophan biosynthesis: 1, 2
- succinoglycan biosynthesis: 1, 1
- Lysine degradation: 1, 0
- Flavone and flavonol biosynthesis: 1, 1
- Butanoate metabolism: 1, 1
- rubber biosynthesis: 1, 1
- Nitrogen metabolism: 1, 1
- sophoraflavanone G biosynthesis: 1, 1
- heterolactic fermentation: 1, 1
- ATP biosynthesis: 1, 5
- Citrate cycle (TCA cycle): 1, 1
- Lipopolysaccharide biosynthesis: 1, 1
- superpathway of methylglyoxal degradation: 1, 1
- lactose degradation II: 1, 1
- Cyanoamino acid metabolism: 1, 1
- Metabolism of xenobiotics by cytochrome P450: 1, 1
- Ascorbate and aldarate metabolism: 1, 1
- L-methionine salvage from L-homocysteine: 1, 2
- vicianin bioactivation: 1, 1
- L-lysine biosynthesis V: 1, 2
- Styrene degradation: 1, 1
- C5-Branched dibasic acid metabolism: 1, 1
- sedoheptulose bisphosphate bypass: 1, 3
- pentose phosphate pathway (oxidative branch) I: 1, 1
- 2'-deoxymugineic acid phytosiderophore biosynthesis: 1, 1
- superpathway of pentose and pentitol degradation: 1, 2
- L-leucine degradation I: 1, 0
- L-isoleucine degradation I: 1, 0
- enterobacterial common antigen biosynthesis: 1, 0

Biomass reaction GramPositiveBiomass auto biomass: 41.2914 ATP + 0.00793966 NAD + 0.00793966 NADP + 0.00793966 CoA + 0.00793966 FAD + 0.00793966 Pyridoxal phosphate + 0.00793966 S-Adenosyl-L-methionine + 0.261005 L-Glutamate + 0.00793966 Heme + 0.00793966 Mn2+ + 0.409331 Glycine + 0.00793966 Zn2+ + 0.267561 L-Alanine + 0.0424026 GTP + 0.323695 L-Lysine + 0.148326 L-Aspartate + 0.00793966 GSH + 0.00793966 Sulfate + 0.193398 L-Arginine + 0.0261242 CTP + 0.261005 L-Glutamine + 0.216753 L-Serine + 0.00793966 TPP + 0.00793966 Cu2+ + 0.113498 L-Methionine + 0.0282247 UTP + 0.00793966 Ca2+ + 0.0544956 L-Tryptophan + 0.176189 L-Phenylalanine + 41.257 H+ + 0.11104 L-Tyrosine + 0.056954 L-Cysteine + 0.00793966 Tetrahydrofolate + 0.00793966 Cl- + 0.34746 L-Leucine + 0.0170508 dATP + 0.00793966 Putrescine + 0.0819482 L-Histidine + 0.161028 L-Proline + 0.148326 L-Asparagine + 0.00793966 Co2+ + 0.307716 L-Valine + 0.186842 L-Threonine + 0.00793966 Calomide + 0.00793966 10-Formyltetrahydrofolate + 0.00793966 K+ + 0.00793966 Riboflavin + 0.00982627 dGTP + 0.00793966 Mg + 0.00793966 Spermidine + 0.270429 L-Isoleucine + 0.00793966 5-Methyltetrahydrofolate + 0.00982627 dCTP + 0.0170508 TTP + 0.00793966 Siroheme + 0.00180606 Bactoprenyl diphosphate + 0.00793966 Fe2+ + 0.00793966 fe3 + 0.00180606 tcam + 0.00793966 ACP + 0.00793966 2-Demethylmenaquinone 8 + 0.00793966 Menaquinone 8 + 0.00858713 phosphatidylethanolamine dioctadecanoyl + 0.00858713 Phosphatidylglycerol dioctadecanoyl + 0.00793966 Ubiquinone-8 + 0.00180606 Peptidoglycan polymer (n subunits) + 0.00180606 glycerol teichoic acid (n=45), linked, unsubstituted + 0.00180606 glycerol teichoic acid (n=45), linked, D-ala substituted + 0.00180606 glycerol teichoic acid (n=45), linked, glucose substituted + 0.00858713 Diisoheptadecanoylphosphatidylethanolamine + 0.00858713 Dianteisoheptadecanoylphosphatidylethanolamine + 0.00858713 Diisoheptadecanoylphosphatidylglycerol + 0.00858713 Dianteisoheptadecanoylphosphatidylglycerol + 0.00180606 Stearoyllipoteichoic acid (n=24), linked, unsubstituted + 0.00180606 Isoheptadecanoyllipoteichoic acid (n=24), linked, unsubstituted + 0.00180606 Anteisoheptadecanoyllipoteichoic acid (n=24), linked, unsubstituted + 0.00180606 Stearoyllipoteichoic acid (n=24), linked, glucose substituted + 0.00180606 Isoheptadecanoyllipoteichoic acid (n=24), linked, glucose substituted + 0.00180606 Anteisoheptadecanoyllipoteichoic acid (n=24), linked, glucose substituted + 0.00180606 Stearoyllipoteichoic acid (n=24), linked, N-acetyl-D-glucosamine + 0.00180606 Isoheptadecanoyllipoteichoic acid (n=24), linked, N-acetyl-D-glucosamine + 0.00180606 Anteisoheptadecanoyllipoteichoic acid (n=24), linked, N-acetyl-D-glucosamine + 0.00180606 Stearoyllipoteichoic acid (n=24), linked, D-alanine substituted + 0.00180606 Isoheptadecanoyllipoteichoic acid (n=24), linked, D-alanine substituted + 0.00180606 Anteisoheptadecanoyllipoteichoic acid (n=24), linked, D-alanine substituted + 0.00858713 Stearoylcardiolipin (B. subtilis) + 0.00858713 Isoheptadecanoylcardiolipin (B. subtilis) + 0.00858713 Anteisoheptadecanoylcardiolipin (B. subtilis) + Protein biosynthesis + DNA replication + RNA transcription => 45.354 H2O + 41.257 ADP + 41.2491 Phosphate + 0.1849 PPi + 0.00793966 Dimethylbenzimidazole + 0.00793966 Cobinamide + Biomass + 0.00793966 apo-ACP + 0.00722423 Peptidoglycan polymer (n-1 subunits)